Ralstonia solanacearum (kerima01/FluxAnalysis_Ralstonia): D Galactonate degradation
Organism: Ralstonia solanacearum
3 reactions and 3 genes.

1. galactonate_dehydratase, EC 4.2.1.140, 4.2.1.6
   D_Galactonate -> H2O + 2 Dehydro 3 deoxy D galactonate  (cytoplasm)
   Genes: RSc2751

2. 2 dehydro 3 deoxygalactonokinase, EC 2.7.1.178, 2.7.1.58
   ATP + 2 Dehydro 3 deoxy D galactonate -> proton H + 2 Dehydro 3 deoxy D galactonate 6 phosphate + ADP  (cytoplasm)
   Genes: RSc2759

3. 2 dehydro 3 deoxy 6 phosphogalactonate aldolase, EC 4.1.2.21, 4.1.2.55
   2 Dehydro 3 deoxy D galactonate 6 phosphate <-> Pyruvate + Glyceraldehyde 3 phosphate  (cytoplasm)
   Genes: RSc2752